# Base excision repair - Sinorhizobium sp. RAC02
KEGG pathway six03410
Organism: Sinorhizobium sp. RAC02 (Prokaryotes > Bacteria > Alphaproteobacteria > Sinorhizobium)
Projected from a reference pathway through KEGG orthologs, so not all of it need apply to this organism.
Class: Genetic Information Processing > Replication and repair

Genes
- nth (BSY16_3044): endonuclease III [K10773; EC 3.2.2.-, 4.2.99.18]
- ung (BSY16_3755): uracil-DNA glycosylase [K03648; EC 3.2.2.27]
- mutY (BSY16_2031): A/G-specific adenine glycosylase [K03575; EC 3.2.2.31]
- BSY16_4703: DNA-3-methyladenine glycosylase family protein [K03652; EC 3.2.2.21]
- mutM (BSY16_2811): DNA-formamidopyrimidine glycosylase [K10563; EC 3.2.2.23, 4.2.99.18]
- BSY16_3477: hhH-GPD superbase excision DNA repair family protein [K01247; EC 3.2.2.21]
- BSY16_2212: methyladenine glycosylase family protein [K01246; EC 3.2.2.20]
- BSY16_4693: putative DNA metabolism protein [K21929; EC 3.2.2.27]
- BSY16_1838: uracil-DNA glycosylase, 4 family protein [K21929; EC 3.2.2.27]
- BSY16_3320: exodeoxyribonuclease III family protein [K01142; EC 3.1.11.2]
- xth (BSY16_1007): exodeoxyribonuclease III [K01142; EC 3.1.11.2]
- xth (BSY16_4681): exodeoxyribonuclease III [K01142; EC 3.1.11.2]
- polA (BSY16_3057): DNA polymerase I [K02335; EC 2.7.7.7]
- recJ (BSY16_1249): single-stranded-DNA-specific exonuclease RecJ [K07462; EC 3.1.-.-]
- ligA (BSY16_634): DNA ligase, NAD-dependent [K01972; EC 6.5.1.2]
